Inositol phosphate metabolism in Carnobacterium maltaromaticum
Subsystem of Carnobacterium_maltaromaticum_A39_bc83_testmultiplegenomes (TheMEMOLab/SalmonMicrobialGenomeAtlas_SMGA), a genome-scale metabolic model of Carnobacterium maltaromaticum. It holds 6 reactions and 8 genes.
The model file names no subsystems; reactions are grouped by the subsystem or pathway that their identifiers have in BiGG, VMH, KEGG or MetaCyc, so a group may be only a fragment of its pathway.

reaction | equation | compartment | EC | gene rule | PMID
1D myo Inositol 1 phosphate phosphohydrolase | H2O + 1D-myo-Inositol 1-phosphate => Phosphate + Myo-Inositol | cytosol | 3.1.3.25 | Carnobacterium_maltaromaticum_A39_bc83__testmultiplegenomes.RAST.CDS.1572 | -
1D myo Inositol 4 phosphate phosphohydrolase | H2O + 1D-myo-Inositol 4-phosphate => Phosphate + Myo-Inositol | cytosol | 3.1.3.25 | Carnobacterium_maltaromaticum_A39_bc83__testmultiplegenomes.RAST.CDS.1572 | -
2 4 63 5 Pentahydroxycyclohexanone hydro lyase | 2-Inosose => H2O + D-2,3-Diketo 4-deoxy-epi-inositol | cytosol | 4.2.1.44 | Carnobacterium_maltaromaticum_A39_bc83__testmultiplegenomes.RAST.CDS.2581 or Carnobacterium_maltaromaticum_A39_bc83__testmultiplegenomes.RAST.CDS.828 | -
5 Deoxy glucuranate isomerase | 5dgclur <=> 2-Deoxy-5-keto-D-gluconic acid | cytosol | 5.3.1.- | Carnobacterium_maltaromaticum_A39_bc83__testmultiplegenomes.RAST.CDS.2587 or Carnobacterium_maltaromaticum_A39_bc83__testmultiplegenomes.RAST.CDS.2588 | -
ATP 5 dehydro 2 deoxy D gluconate 6 phosphotransferase | ATP + 2-Deoxy-5-keto-D-gluconic acid => ADP + H+ + 2-Deoxy-5-keto-D-gluconic acid 6-phosphate | cytosol | 2.7.1.92 | Carnobacterium_maltaromaticum_A39_bc83__testmultiplegenomes.RAST.CDS.2586 or Carnobacterium_maltaromaticum_A39_bc83__testmultiplegenomes.RAST.CDS.2585 | -
2 Deoxy 5 keto D gluconic acid 6 phosphate Dihydroxyacetone phosphate lyase | 2-Deoxy-5-keto-D-gluconic acid 6-phosphate <=> Dihydroxyacetone phosphate + Malonate semialdehyde | cytosol | 4.1.2.29 | Carnobacterium_maltaromaticum_A39_bc83__testmultiplegenomes.RAST.CDS.2578 | -